Pathway: Biosynthesis of cofactors - Thioalkalivibrio versutus (part 2 of 2)
KEGG pathway tvr01240
Organism: Thioalkalivibrio versutus (Prokaryotes > Bacteria > other Gammaproteobacteria > Thioalkalivibrio)
The steps and any description are KEGG's general ones. This genome's genes are matched to them by orthology.

Lipoic acid biosynthesis, plants and bacteria, octanoyl-ACP => dihydrolipoyl-E2/H (module M00881, complete in this genome)
4) [Glycine cleavage system H]-N6-octanoyl-L-lysine => Dihydrolipoylprotein. [Glycine cleavage system H]-N6-octanoyl-L-lysine + [Fe-S] cluster scaffold protein carrying a [4Fe-4S]2+ cluster + 2 S-Adenosyl-L-methionine + 2 Reduced [2Fe-2S] ferredoxin + 8 H+ <=> Dihydrolipoylprotein + [Fe-S] cluster scaffold protein + 2 Hydrogen sulfide + 4 Fe2+ + 2 L-Methionine + 2 5'-Deoxyadenosine + 2 Oxidized [2Fe-2S] ferredoxin (R12424, EC 2.8.1.8). Catalysed by lipoyl synthase: TVD_11020.

Glutathione biosynthesis, glutamate => glutathione (module M00118, complete in this genome)
1) L-Glutamate => gamma-L-Glutamyl-L-cysteine. ATP + L-Glutamate + L-Cysteine <=> ADP + Orthophosphate + gamma-L-Glutamyl-L-cysteine (R00894, EC 6.3.2.2). Catalysed by glutamate---cysteine ligase: TVD_01070.
2) gamma-L-Glutamyl-L-cysteine => Glutathione. ATP + gamma-L-Glutamyl-L-cysteine + Glycine <=> ADP + Orthophosphate + Glutathione (R00497, EC 6.3.2.3). Catalysed by glutathione synthase: TVD_12640.

Cobalamin biosynthesis, anaerobic, uroporphyrinogen III => sirohydrochlorin => cobyrinate a,c-diamide (module M00924, partly present)
1) Uroporphyrinogen III => Precorrin 2. Reaction R03194 (TVD_03435, TVD_04705), as in step 6 of module M00846.
2) Precorrin 2 => Sirohydrochlorin. Reaction R03947 (TVD_03435, TVD_04705), as in step 7 of module M00846.
3) Sirohydrochlorin => Cobalt-sirohydrochlorin. Reaction R05807. No gene is listed for this step.
4) Cobalt-sirohydrochlorin => Cobalt-factor III. Cobalt-sirohydrochlorin + S-Adenosyl-L-methionine <=> Cobalt-factor III + S-Adenosyl-L-homocysteine (R05808, EC 2.1.1.151). Catalysed by precorrin-2/cobalt-factor-2 C20-methyltransferase: TVD_04735.
5) Cobalt-factor III => Cobalt-precorrin 4. S-Adenosyl-L-methionine + Cobalt-factor III + Reduced acceptor <=> S-Adenosyl-L-homocysteine + Cobalt-precorrin 4 + Acceptor (R11580, EC 2.1.1.272). Catalysed by precorrin-3B C17-methyltransferase / cobalt-factor III methyltransferase: TVD_04740.
6) Cobalt-precorrin 4 => Cobalt-precorrin 5A. Cobalt-precorrin 4 + S-Adenosyl-L-methionine <=> Cobalt-precorrin 5A + S-Adenosyl-L-homocysteine (R05810, EC 2.1.1.271). Catalysed by precorrin-4/cobalt-precorrin-4 C11-methyltransferase: TVD_04760.
7) Cobalt-precorrin 5A => Cobalt-precorrin 5B. Cobalt-precorrin 5A + H2O <=> Cobalt-precorrin 5B + Acetaldehyde (R07772, EC 3.7.1.12). Catalysed by cobalt-precorrin 5A hydrolase: TVD_04755.
8) Cobalt-precorrin 5B => Cobalt-precorrin 6. Cobalt-precorrin 5B + S-Adenosyl-L-methionine <=> Cobalt-precorrin 6 + S-Adenosyl-L-homocysteine (R07773, EC 2.1.1.195). Catalysed by cobalt-precorrin-5B (C1)-methyltransferase: TVD_04710.
9) Cobalt-precorrin 6 => Cobalt-dihydro-precorrin 6. Cobalt-precorrin 6 + NADH + H+ <=> Cobalt-dihydro-precorrin 6 + NAD+ (R05812, EC 1.3.1.106). Catalysed by precorrin-6A/cobalt-precorrin-6A reductase: TVD_04745.
10) Cobalt-dihydro-precorrin 6 => Cobalt-precorrin 7. Cobalt-dihydro-precorrin 6 + S-Adenosyl-L-methionine <=> Cobalt-precorrin 7 + S-Adenosyl-L-homocysteine + CO2 (R07774, EC 2.1.1.196). Catalysed by precorrin-6B C5,15-methyltransferase / cobalt-precorrin-6B C5,C15-methyltransferase: TVD_04750.
11) Cobalt-precorrin 7 => Cobalt-precorrin 8. Cobalt-precorrin 7 + S-Adenosyl-L-methionine <=> Cobalt-precorrin 8 + S-Adenosyl-L-homocysteine (R07775, EC 2.1.1.289). Catalysed by precorrin-6B C5,15-methyltransferase / cobalt-precorrin-6B C5,C15-methyltransferase: TVD_04750.
12) Cobalt-precorrin 8 <=> Cobyrinate (R05814, EC 5.4.99.60). Catalysed by precorrin-8X/cobalt-precorrin-8 methylmutase: cobH (TVD_04730).
13) Cobyrinate => Cob(II)yrinate a,c diamide. Cobyrinate + 2 L-Glutamine + 2 ATP + 2 H2O <=> Cob(II)yrinate a,c diamide + 2 L-Glutamate + 2 ADP + 2 Orthophosphate (R05815, EC 6.3.5.11). Catalysed by cobyrinic acid a,c-diamide synthase: TVD_04700.

Cobalamin biosynthesis, aerobic, uroporphyrinogen III => precorrin 2 => cobyrinate a,c-diamide (module M00925, partly present)
1) Uroporphyrinogen III => Precorrin 2. Reaction R03194 (TVD_03435, TVD_04705), as in step 6 of module M00846.
2) Precorrin 2 => Precorrin 3A. S-Adenosyl-L-methionine + Precorrin 2 <=> S-Adenosyl-L-homocysteine + Precorrin 3A + H+ (R03948, EC 2.1.1.130). Catalysed by precorrin-2/cobalt-factor-2 C20-methyltransferase: TVD_04735.
3) Precorrin 3A => Precorrin 3B. Precorrin 3A + Oxygen + NADH + H+ <=> Precorrin 3B + NAD+ + H2O (R05217, EC 1.14.13.83). Catalysed by precorrin-3B synthase: TVD_04725.
4) Precorrin 3B => Precorrin 4. S-Adenosyl-L-methionine + Precorrin 3B <=> S-Adenosyl-L-homocysteine + Precorrin 4 (R05180, EC 2.1.1.131). Catalysed by precorrin-3B C17-methyltransferase / cobalt-factor III methyltransferase: TVD_04740.
5) Precorrin 4 => Precorrin 5. S-Adenosyl-L-methionine + Precorrin 4 <=> S-Adenosyl-L-homocysteine + Precorrin 5 (R05181, EC 2.1.1.133). Catalysed by precorrin-4/cobalt-precorrin-4 C11-methyltransferase: TVD_04760.
6) Precorrin 5 => Precorrin 6X. Reaction R05219. No gene is listed for this step.
7) Precorrin 6X => Precorrin 6Y. Precorrin 6Y + NADP+ <=> Precorrin 6X + NADPH + H+ (R05150, EC 1.3.1.54). Catalysed by precorrin-6A/cobalt-precorrin-6A reductase: TVD_04745.
8) Precorrin 6Y => Precorrin 8X. 2 S-Adenosyl-L-methionine + Precorrin 6Y <=> 2 S-Adenosyl-L-homocysteine + Precorrin 8X + CO2 (R05149, EC 2.1.1.132). Catalysed by precorrin-6B C5,15-methyltransferase / cobalt-precorrin-6B C5,C15-methyltransferase: TVD_04750.
9) Precorrin 8X <=> Hydrogenobyrinate (R05177, EC 5.4.99.61). Catalysed by precorrin-8X/cobalt-precorrin-8 methylmutase: cobH.
10) Hydrogenobyrinate => Hydrogenobyrinate a,c diamide. Hydrogenobyrinate + 2 L-Glutamine + 2 ATP + 2 H2O <=> Hydrogenobyrinate a,c diamide + 2 Orthophosphate + 2 L-Glutamate + 2 ADP (R05224, EC 6.3.5.9). Catalysed by cobyrinic acid a,c-diamide synthase: TVD_04700.
11) Hydrogenobyrinate a,c diamide => Cob(II)yrinate a,c diamide. Hydrogenobyrinate a,c diamide + Cobalt ion + ATP + H2O <=> Cob(II)yrinate a,c diamide + Orthophosphate + ADP + H+ (R05227, EC 6.6.1.2). Catalysed by cobaltochelatase CobN: TVD_04680.

Tetrahydrofolate biosynthesis, mediated by ribA and trpF, GTP => THF (module M00840, partly present)
1) GTP => 2,5-Diamino-6-(5-phospho-D-ribosylamino)pyrimidin-4(3H)-one. Reaction R00425 (TVD_05755, TVD_04255), as in step 1 of module M00125.
2) 2,5-Diamino-6-(5-phospho-D-ribosylamino)pyrimidin-4(3H)-one => Dihydroneopterin phosphate. Reaction R11072. No gene is listed for this step.
3) Dihydroneopterin phosphate => 7,8-Dihydroneopterin. Reaction R04621. No gene is listed for this step.
4) 7,8-Dihydroneopterin => 6-(Hydroxymethyl)-7,8-dihydropterin. 7,8-Dihydroneopterin <=> Glycolaldehyde + 6-(Hydroxymethyl)-7,8-dihydropterin (R03504, EC 4.1.2.25). Catalysed by 7,8-dihydroneopterin aldolase/epimerase/oxygenase: TVD_01355.
5) 6-(Hydroxymethyl)-7,8-dihydropterin => 6-Hydroxymethyl-7,8-dihydropterin diphosphate. ATP + 6-(Hydroxymethyl)-7,8-dihydropterin <=> AMP + 6-Hydroxymethyl-7,8-dihydropterin diphosphate (R03503, EC 2.7.6.3). Catalysed by 2-amino-4-hydroxy-6-hydroxymethyldihydropteridine diphosphokinase: TVD_11360.
6) From the product of step 4: 6-(Hydroxymethyl)-7,8-dihydropterin => Dihydropteroate. 6-(Hydroxymethyl)-7,8-dihydropterin + 4-Aminobenzoate <=> Dihydropteroate + H2O (R03066, EC 2.5.1.15). Catalysed by dihydropteroate synthase: folP (TVD_03560).
7) From the product of step 5: 6-Hydroxymethyl-7,8-dihydropterin diphosphate => Dihydropteroate. 6-Hydroxymethyl-7,8-dihydropterin diphosphate + 4-Aminobenzoate <=> Diphosphate + Dihydropteroate (R03067, EC 2.5.1.15). Catalysed by dihydropteroate synthase: folP.
8) Dihydropteroate => Dihydrofolate. ATP + Dihydropteroate + L-Glutamate <=> ADP + Orthophosphate + Dihydrofolate (R02237, EC 6.3.2.12, 6.3.2.17). Catalysed by dihydrofolate synthase / folylpolyglutamate synthase: TVD_05530.
9) Dihydrofolate <=> Tetrahydrofolate. Tetrahydrofolate + NAD+ <=> Dihydrofolate + NADH + H+ (R00936, EC 1.5.1.3). Catalysed by dihydrofolate reductase: TVD_04155. Alternatively: Tetrahydrofolate + NADP+ <=> Dihydrofolate + NADPH + H+ (R00939, EC 1.5.1.3). Catalysed by dihydrofolate reductase: TVD_04155.

De novo pyrimidine biosynthesis, glutamine (+ PRPP) => UMP (module M00051, partly present)
1) L-Glutamine => Carbamoyl phosphate. 2 ATP + L-Glutamine + HCO3- + H2O <=> 2 ADP + Orthophosphate + L-Glutamate + Carbamoyl phosphate (R00575, EC 6.3.5.5). Catalysed by carbamoyl-phosphate synthase large subunit: carB (TVD_03535); carbamoyl-phosphate synthase small subunit: TVD_03530.
2) Carbamoyl phosphate => N-Carbamoyl-L-aspartate. Carbamoyl phosphate + L-Aspartate <=> Orthophosphate + N-Carbamoyl-L-aspartate (R01397, EC 2.1.3.2). Catalysed by aspartate carbamoyltransferase catalytic subunit: pyrB (TVD_12680), TVD_13780.
3) N-Carbamoyl-L-aspartate => (S)-Dihydroorotate. (S)-Dihydroorotate + H2O <=> N-Carbamoyl-L-aspartate (R01993, EC 3.5.2.3). Catalysed by dihydroorotase: TVD_06970, TVD_12685.
4) (S)-Dihydroorotate => Orotate. (S)-Dihydroorotate + NAD+ <=> Orotate + H+ + NADH (R01869, EC 1.3.1.14). Catalysed by dihydroorotate dehydrogenase electron transfer subunit: TVD_12690; dihydroorotate dehydrogenase (NAD+) catalytic subunit: TVD_12980.
5) Orotate + 5-Phospho-alpha-D-ribose 1-diphosphate => Orotidine 5'-phosphate. Orotidine 5'-phosphate + Diphosphate <=> Orotate + 5-Phospho-alpha-D-ribose 1-diphosphate (R01870, EC 2.4.2.10). Catalysed by orotate phosphoribosyltransferase: pyrE (TVD_13735).
6) Orotidine 5'-phosphate => UMP. Orotidine 5'-phosphate <=> UMP + CO2 (R00965, EC 4.1.1.23). Catalysed by orotidine-5'-phosphate decarboxylase: TVD_06540.

Thiamine biosynthesis, prokaryotes, AIR (+ DXP/tyrosine) => TMP/TPP (module M00127, partly present)
1) Sulfur-carrier protein => Adenylyl-[sulfur-carrier protein]. Reaction R07459. No gene is listed for this step.
2) Adenylyl-[sulfur-carrier protein] => Thiocarboxy-[sulfur-carrier protein]. Reaction R07461. No gene is listed for this step.
3) New starting compound: L-Tyrosine => Iminoglycine. Reaction R10246. No gene is listed for this step.
4) 1-Deoxy-D-xylulose 5-phosphate + Iminoglycine + Thiocarboxy-[sulfur-carrier protein] => 2-[(2R,5Z)-2-Carboxy-4-methylthiazol-5(2H)-ylidene]ethyl phosphate. 1-Deoxy-D-xylulose 5-phosphate + Iminoglycine + Thiocarboxy-[sulfur-carrier protein] <=> 2-[(2R,5Z)-2-Carboxy-4-methylthiazol-5(2H)-ylidene]ethyl phosphate + Sulfur-carrier protein + 2 H2O (R10247, EC 2.8.1.10). Catalysed by thiazole synthase: TVD_00065.
5) 2-[(2R,5Z)-2-Carboxy-4-methylthiazol-5(2H)-ylidene]ethyl phosphate => 2-(2-Carboxy-4-methylthiazol-5-yl)ethyl phosphate. Reaction R09977. No gene is listed for this step.
6) New starting compound: Aminoimidazole ribotide => 4-Amino-2-methyl-5-(phosphooxymethyl)pyrimidine. Aminoimidazole ribotide + S-Adenosyl-L-methionine <=> 4-Amino-2-methyl-5-(phosphooxymethyl)pyrimidine + 5'-Deoxyadenosine + L-Methionine + Formate + CO (R03472, EC 4.1.99.17). Catalysed by phosphomethylpyrimidine synthase: TVD_13395.
7) 4-Amino-2-methyl-5-(phosphooxymethyl)pyrimidine => 4-Amino-5-hydroxymethyl-2-methylpyrimidine diphosphate. ATP + 4-Amino-2-methyl-5-(phosphooxymethyl)pyrimidine <=> ADP + 4-Amino-5-hydroxymethyl-2-methylpyrimidine diphosphate (R04509, EC 2.7.4.7). Catalysed by hydroxymethylpyrimidine/phosphomethylpyrimidine kinase: TVD_11970.
8) 4-Amino-5-hydroxymethyl-2-methylpyrimidine diphosphate + 2-(2-Carboxy-4-methylthiazol-5-yl)ethyl phosphate => Thiamin monophosphate. 4-Amino-5-hydroxymethyl-2-methylpyrimidine diphosphate + 2-(2-Carboxy-4-methylthiazol-5-yl)ethyl phosphate <=> Thiamin monophosphate + Diphosphate + CO2 (R10712, EC 2.5.1.3). Catalysed by thiamine-phosphate pyrophosphorylase: TVD_11975.
9) Thiamin monophosphate => Thiamin diphosphate. ATP + Thiamin monophosphate <=> ADP + Thiamin diphosphate (R00617, EC 2.7.4.16). Catalysed by thiamine-monophosphate kinase: TVD_04270.

Pyridoxal phosphate biosynthesis, erythrose-4P => pyridoxal-P (module M00124, partly present)
1) D-Erythrose 4-phosphate <=> 4-Phospho-D-erythronate. Reaction R01825. No gene is listed for this step.
2) 4-Phospho-D-erythronate <=> 2-Oxo-3-hydroxy-4-phosphobutanoate. Reaction R04210. No gene is listed for this step.
3) 2-Oxo-3-hydroxy-4-phosphobutanoate <=> O-Phospho-4-hydroxy-L-threonine. O-Phospho-4-hydroxy-L-threonine + 2-Oxoglutarate <=> 2-Oxo-3-hydroxy-4-phosphobutanoate + L-Glutamate (R05085, EC 2.6.1.52). Catalysed by phosphoserine aminotransferase: TVD_06485.
4) O-Phospho-4-hydroxy-L-threonine => 2-Amino-3-oxo-4-phosphonooxybutyrate. O-Phospho-4-hydroxy-L-threonine + NAD+ <=> 2-Amino-3-oxo-4-phosphonooxybutyrate + NADH + H+ (R05681, EC 1.1.1.262). Catalysed by 4-hydroxythreonine-4-phosphate dehydrogenase: pdxA (TVD_11085).
5) 2-Amino-3-oxo-4-phosphonooxybutyrate => 3-Amino-2-oxopropyl phosphate. 2-Amino-3-oxo-4-phosphonooxybutyrate <=> 3-Amino-2-oxopropyl phosphate + CO2 (R07406, EC 1.1.1.262). Catalysed by 4-hydroxythreonine-4-phosphate dehydrogenase: pdxA.
6) 3-Amino-2-oxopropyl phosphate => Pyridoxine phosphate. 3-Amino-2-oxopropyl phosphate + 1-Deoxy-D-xylulose 5-phosphate <=> Pyridoxine phosphate + Orthophosphate + 2 H2O (R05838, EC 2.6.99.2). Catalysed by pyridoxine 5-phosphate synthase: TVD_10910.
7) Pyridoxine phosphate => Pyridoxal phosphate. Pyridoxine phosphate + Oxygen <=> Hydrogen peroxide + Pyridoxal phosphate (R00278, EC 1.4.3.5). Catalysed by pyridoxamine 5'-phosphate oxidase: TVD_07395.

Pantothenate biosynthesis, valine/L-aspartate => pantothenate (module M00119, partly present)
1) L-Valine <=> 3-Methyl-2-oxobutanoic acid. L-Valine + 2-Oxoglutarate <=> 3-Methyl-2-oxobutanoic acid + L-Glutamate (R01214, EC 2.6.1.42). Catalysed by branched-chain amino acid aminotransferase: TVD_12240.
2) 3-Methyl-2-oxobutanoic acid => 2-Dehydropantoate. 5,10-Methylenetetrahydrofolate + 3-Methyl-2-oxobutanoic acid + H2O <=> Tetrahydrofolate + 2-Dehydropantoate (R01226, EC 2.1.2.11). Catalysed by 3-methyl-2-oxobutanoate hydroxymethyltransferase: panB (TVD_11350).
3) 2-Dehydropantoate => (R)-Pantoate. Reaction R02472. No gene is listed for this step.
4) New starting compound: L-Aspartate => beta-Alanine. L-Aspartate <=> beta-Alanine + CO2 (R00489, EC 4.1.1.11). Catalysed by aspartate 1-decarboxylase: TVD_11340.
5) (R)-Pantoate + beta-Alanine => Pantothenate. ATP + (R)-Pantoate + beta-Alanine <=> AMP + Diphosphate + Pantothenate (R02473, EC 6.3.2.1). Catalysed by pantoate--beta-alanine ligase: TVD_11345.

C1-unit interconversion, prokaryotes (module M00140, partly present)
1) Tetrahydrofolate => 5,10-Methylenetetrahydrofolate. 5,10-Methylenetetrahydrofolate + Glycine + H2O <=> Tetrahydrofolate + L-Serine (R00945, EC 2.1.2.1). Catalysed by glycine hydroxymethyltransferase: glyA (TVD_04235).
2) 5,10-Methylenetetrahydrofolate <=> 5,10-Methenyltetrahydrofolate. 5,10-Methylenetetrahydrofolate + NADP+ <=> 5,10-Methenyltetrahydrofolate + NADPH (R01220, EC 1.5.1.5). Catalysed by methylenetetrahydrofolate dehydrogenase (NADP+) / methenyltetrahydrofolate cyclohydrolase: TVD_10795.
3) 5,10-Methenyltetrahydrofolate <=> 10-Formyltetrahydrofolate. 5,10-Methenyltetrahydrofolate + H2O <=> 10-Formyltetrahydrofolate + H+ (R01655, EC 3.5.4.9). Catalysed by methylenetetrahydrofolate dehydrogenase (NADP+) / methenyltetrahydrofolate cyclohydrolase: TVD_10795.
4) 10-Formyltetrahydrofolate => Tetrahydrofolate. Reaction R00943. No gene is listed for this step.

Further reactions
- Demethylmenaquinol => Menaquinol. Demethylmenaquinol + S-Adenosyl-L-methionine <=> Menaquinol + S-Adenosyl-L-homocysteine (R09736, EC 2.1.1.163). Catalysed by demethylmenaquinone methyltransferase / 2-methoxy-6-polyprenyl-1,4-benzoquinol methylase: TVD_06980, ubiE.
- Coproporphyrin III => Fe-coproporphyrin III. Fe-coproporphyrin III + 2 H+ <=> Coproporphyrin III + Fe2+ (R11329, EC 4.99.1.9). Catalysed by protoporphyrin/coproporphyrin ferrochelatase: hemH.
- D-Glucose 1-phosphate => UDP-glucose. UTP + D-Glucose 1-phosphate <=> Diphosphate + UDP-glucose (R00289, EC 2.7.7.9). Catalysed by UTP--glucose-1-phosphate uridylyltransferase: TVD_06550.
- UDP-glucose => UDP-glucuronate. UDP-glucose + H2O + 2 NAD+ <=> UDP-glucuronate + 2 NADH + 2 H+ (R00286, EC 1.1.1.22). Catalysed by UDPglucose 6-dehydrogenase: TVD_05075, TVD_05085.
- 8-Amino-7-(carboxyamino)nonanoate => Dethiobiotin. 8-Amino-7-(carboxyamino)nonanoate + ATP <=> Dethiobiotin + ADP + Orthophosphate (R12934, EC 6.3.3.3). Catalysed by dethiobiotin synthetase: TVD_12555.
- 4-Amino-4-deoxychorismate => 4-Aminobenzoate. 4-Amino-4-deoxychorismate <=> 4-Aminobenzoate + Pyruvate (R05553, EC 4.1.3.38). Catalysed by 4-amino-4-deoxychorismate lyase: TVD_06710.
- Phylloquinone => Phylloquinol. Phylloquinone + NADH + H+ <=> Phylloquinol + NAD+ (R03816, EC 1.6.5.2). Catalysed by NAD(P)H dehydrogenase (quinone): TVD_07320, TVD_10115.
- GTP => 7,8-Dihydroneopterin 3'-triphosphate. GTP + H2O <=> 7,8-Dihydroneopterin 3'-triphosphate + Formate (R00424, EC 3.5.4.16). Catalysed by GTP cyclohydrolase IA: TVD_09905.
- 7,8-Dihydroneopterin 3'-triphosphate => 6-Pyruvoyltetrahydropterin. 7,8-Dihydroneopterin 3'-triphosphate <=> 6-Pyruvoyltetrahydropterin + Triphosphate (R04286, EC 4.2.3.12). Catalysed by 6-pyruvoyltetrahydropterin/6-carboxytetrahydropterin synthase: TVD_11845.
- 4-Methyl-5-(2-phosphooxyethyl)thiazole + 4-Amino-5-hydroxymethyl-2-methylpyrimidine diphosphate => Thiamin monophosphate. 4-Amino-5-hydroxymethyl-2-methylpyrimidine diphosphate + 4-Methyl-5-(2-phosphooxyethyl)thiazole <=> Diphosphate + Thiamin monophosphate (R03223, EC 2.5.1.3). Catalysed by thiamine-phosphate pyrophosphorylase: TVD_11975.
- Menaquinone => Menaquinol. Menaquinone + H+ + NADH <=> Menaquinol + NAD+ (R02964, EC 1.6.5.2). Catalysed by NAD(P)H dehydrogenase (quinone): TVD_07320, TVD_10115.
- NAD+ => NADP+. ATP + NAD+ <=> ADP + NADP+ (R00104, EC 2.7.1.23). Catalysed by NAD+ kinase: TVD_11650.
- Dihydrofolate <=> Folate. Dihydrofolate + NAD+ <=> Folate + NADH + H+ (R02235, EC 1.5.1.3). Catalysed by dihydrofolate reductase: TVD_04155.
- Folate => Tetrahydrofolate. Tetrahydrofolate + 2 NAD+ <=> Folate + 2 NADH + 2 H+ (R00937, EC 1.5.1.3). Catalysed by dihydrofolate reductase: TVD_04155.
- Tetrahydrofolate <=> THF-L-glutamate. ATP + Tetrahydrofolate + L-Glutamate <=> ADP + Orthophosphate + THF-L-glutamate (R00942, EC 6.3.2.17). Catalysed by dihydrofolate synthase / folylpolyglutamate synthase: TVD_05530.
- Folate => Tetrahydrofolate. Tetrahydrofolate + 2 NADP+ <=> Folate + 2 NADPH + 2 H+ (R00940, EC 1.5.1.3). Catalysed by dihydrofolate reductase: TVD_04155.
- Dihydrofolate <=> Folate. Dihydrofolate + NADP+ <=> Folate + NADPH + H+ (R02236, EC 1.5.1.3). Catalysed by dihydrofolate reductase: TVD_04155.
- UDP-glucuronate <=> UDP-D-galacturonate (R01385, EC 5.1.3.6). Catalysed by UDP-glucuronate 4-epimerase: TVD_09510.
- 4-Amino-5-hydroxymethyl-2-methylpyrimidine => 4-Amino-2-methyl-5-(phosphooxymethyl)pyrimidine. ATP + 4-Amino-5-hydroxymethyl-2-methylpyrimidine <=> ADP + 4-Amino-2-methyl-5-(phosphooxymethyl)pyrimidine (R03471, EC 2.7.1.49). Catalysed by hydroxymethylpyrimidine/phosphomethylpyrimidine kinase: TVD_11970.
- Enzyme N6-(dihydrolipoyl)lysine <=> Enzyme N6-(lipoyl)lysine. Enzyme N6-(dihydrolipoyl)lysine + NAD+ <=> Enzyme N6-(lipoyl)lysine + NADH + H+ (R07618, EC 1.8.1.4). Catalysed by dihydrolipoyl dehydrogenase: TVD_10160, TVD_12040.
- L-Methionine => S-Adenosyl-L-methionine. Orthophosphate + Diphosphate + S-Adenosyl-L-methionine <=> ATP + L-Methionine + H2O (R00177, EC 2.5.1.6). Catalysed by S-adenosylmethionine synthetase: TVD_12590.
- Cob(I)alamin => Cobamide coenzyme. ATP + Cob(I)alamin <=> Triphosphate + Cobamide coenzyme (R01492, EC 2.5.1.17). Catalysed by cob(I)alamin adenosyltransferase: TVD_04675; cob(I)alamin adenosyltransferase: TVD_04695.
- Biopterin => Tetrahydrobiopterin. Tetrahydrobiopterin + 2 NADP+ <=> Biopterin + 2 NADPH + 2 H+ (R01812, EC 1.5.1.33). Catalysed by pteridine reductase: TVD_12885.
- L-Cysteine => [Enzyme]-S-sulfanylcysteine. [Enzyme]-cysteine + L-Cysteine <=> [Enzyme]-S-sulfanylcysteine + L-Alanine (R07460, EC 2.8.1.7). Catalysed by cysteine desulfurase: TVD_04875.
- Reduced FMN => Dimethylbenzimidazole. Reduced FMN + Oxygen <=> Dimethylbenzimidazole + D-Erythrose 4-phosphate + H2O (R09083, EC 1.13.11.79). Catalysed by 5,6-dimethylbenzimidazole synthase: TVD_07100.
- Octanoic acid => [Lipoyl-carrier protein E2]-N6-octanoyl-L-lysine. ATP + Octanoic acid + Lipoyl-carrier protein E2 <=> [Lipoyl-carrier protein E2]-N6-octanoyl-L-lysine + AMP + Diphosphate (R12429, EC 6.3.1.20). Catalysed by lipoate---protein ligase: TVD_07545, TVD_10600.
- Biopterin => 7,8-Dihydrobiopterin. 7,8-Dihydrobiopterin + NADP+ <=> Biopterin + NADPH + H+ (R12644, EC 1.5.1.33). Catalysed by pteridine reductase: TVD_12885.
- 7,8-Dihydrobiopterin => Tetrahydrobiopterin. Tetrahydrobiopterin + NADP+ <=> 7,8-Dihydrobiopterin + NADPH + H+ (R11765, EC 1.5.1.3, 1.5.1.33). Catalysed by dihydrofolate reductase: TVD_04155; pteridine reductase: TVD_12885.
- THF-polyglutamate <=> THF-polyglutamate. ATP + THF-polyglutamate(n) + L-Glutamate <=> ADP + Orthophosphate + THF-polyglutamate(n+1) (R04241, EC 6.3.2.17). Catalysed by dihydrofolate synthase / folylpolyglutamate synthase: TVD_05530.

Modules complete in this genome
- Riboflavin biosynthesis, plants and bacteria, GTP => riboflavin/FMN/FAD (M00125)
- Adenine ribonucleotide biosynthesis, IMP => ADP,ATP (M00049)
- Pyrimidine ribonucleotide biosynthesis, UMP => UDP/UTP,CDP/CTP (M00052)
- NAD biosynthesis, aspartate => quinolinate => NAD (M00115)
- Ubiquinone biosynthesis, prokaryotes, chorismate (+ polyprenyl-PP) => ubiquinol (M00117)
- Glutathione biosynthesis, glutamate => glutathione (M00118)
- Coenzyme A biosynthesis, pantothenate => CoA (M00120)
- Heme biosynthesis, plants and bacteria, glutamate => heme (M00121)
- Cobalamin biosynthesis, cobyrinate a,c-diamide => cobalamin (M00122)
- Biotin biosynthesis, pimeloyl-ACP/CoA => biotin (M00123)
- Pimeloyl-ACP biosynthesis, BioC-BioH pathway, malonyl-ACP => pimeloyl-ACP (M00572)
- Siroheme biosynthesis, glutamyl-tRNA => siroheme (M00846)
- Lipoic acid biosynthesis, plants and bacteria, octanoyl-ACP => dihydrolipoyl-E2/H (M00881)
- Molybdenum cofactor biosynthesis, GTP => molybdenum cofactor (M00880)
